One subsystem of AGORA2 Escherichia coli EC4421, a genome-scale metabolic model of Escherichia coli EC4421, version 2.01: 19 reactions and 13 genes.

reaction | equation | compartment | EC | gene rule | PMID
8-amino-7-oxononanoate synthase | L-alanine + H+ + Pimeloyl-CoA ⇌ 8-Amino-7-oxononanoate + CO2 + CoA | cytosol | 2.3.1.47 | - | -
adenosylmethionine-8-amino-7-oxononanoate transaminase | 8-Amino-7-oxononanoate + S-Adenosyl-L-methionine ⇌ S-Adenosyl-4-methylthio-2-oxobutanoate + 7,8-Diaminononanoate | cytosol | 2.6.1.62 | 1005527.3.841.peg | -
dethiobiotin synthase | ATP + CO2 + 7,8-Diaminononanoate → ADP + Dethiobiotin + 3 H+ + phosphate | cytosol | 6.3.3.3 | 1005527.3.2037.peg or 1005527.3.845.peg | -
Biotin synthase | S-Adenosyl-L-methionine + Dethiobiotin + Sulfur → Biotin + 5-Deoxyadenosine + H+ + L-methionine | cytosol | 2.8.1.6 | 1005527.3.842.peg | -
Biotin-amide amidohydrolase | Biotin amide + H2O ⇌ Biotin + Ammonium | cytosol | - | WP_001301638.1 or ECEC4421_RS02645 | -
Biotin sulfoxide reductase | d-biotin d-sulfoxide + H+ + NADH → Biotin + H2O + NAD+ | cytosol | 1.-.-.- | ECEC4421_RS04800 or WP_000185340.1 | -
Biotin sulfoxide reductase | d-biotin d-sulfoxide + H+ + NADPH → Biotin + H2O + NADP+ | cytosol | 1.-.-.- | ECEC4421_RS04800 or WP_000185340.1 | -
biotin-carboxyl-carrier-protein:carbon-dioxide ligase (ADP-forming) | Holocarboxylase (biotin covalent bound to Lys residue of apoC) + ATP + Bicarbonate → ADP + Carboxybiotin-carboxyl-carrier protein + H+ + phosphate | cytosol | - | (ECEC4421_RS06325 and unknown gene and ECEC4421_RS06320 and ECEC4421_RS02575) or WP_000815575.1 | -
Biotinidase (Biotin) | Biocytin + H2O → Biotin + L-lysine | cytosol | 3.5.1.12 | WP_001301638.1 or ECEC4421_RS02645 | -
Malonyl-CoA methyltransferase BioC | S-Adenosyl-L-methionine + Malonyl-CoA → S-Adenosyl-L-homocysteine + Malonyl-CoA methyl ester | cytosol | 2.1.1.197 | - | -
Malonyl-CoA condensation catalyzed by FabH | H+ + Malonyl-[acyl-carrier protein] + Malonyl-CoA methyl ester → 3-ketoglutaryl-ACP methyl ester + CO2 + CoA | cytosol | - | - | -
3-ketoacyl-ACP-reductase (FabG) | 3-ketoglutaryl-ACP methyl ester + H+ + NADPH → 3-hydroxyglutaryl-ACP methyl ester + NADP+ | cytosol | - | - | -
3-hydroxyacyl-ACP-dehydratase (FabZ) | 3-hydroxyglutaryl-ACP methyl ester → Enoylglutaryl-ACP methyl ester + H2O | cytosol | - | - | -
Enoyl-ACP-reductase (FabI) | Enoylglutaryl-ACP methyl ester + H+ + NADPH → Glutaryl-ACP methyl ester + NADP+ | cytosol | - | - | -
Glutaryl-ACP condensation catalyzed by FabB or FabF | Glutaryl-ACP methyl ester + H+ + Malonyl-[acyl-carrier protein] → 3-ketopimeloyl-ACP methyl ester + acyl carrier protein + CO2 | cytosol | - | - | -
3-ketoacyl-ACP-reductase (FabG) | 3-ketopimeloyl-ACP methyl ester + H+ + NADPH → 3-hydroxypimeloyl-ACP methyl ester + NADP+ | cytosol | - | - | -
3-hydroxyacyl-ACP-dehydratase (FabZ) | 3-hydroxypimeloyl-ACP methyl ester → Enoylpimeloyl-ACP methyl ester + H2O | cytosol | - | - | -
Enoyl-ACP-reductase (FabI) | Enoylpimeloyl-ACP methyl ester + H+ + NADPH → NADP+ + Pimeloyl-ACP methyl ester | cytosol | - | - | -
Cleavage of ester from pimeloyl-ACP methyl ester (BioH) | H2O + Pimeloyl-ACP methyl ester → H+ + methanol + Pimeloyl-ACP | cytosol | 3.1.1.85 | 1005527.3.4026_4.peg | -

Subsystem: Biotin metabolism